Vitamin B6 metabolism in Yersinia pestis CO92
Subsystem of Path2Models BMID000000141394, a genome-scale metabolic model of Yersinia pestis CO92. It holds 17 reactions and 8 genes.
The model assigns no subsystems; reactions are grouped by the KEGG pathway of their KEGG reaction, so a group may be only a fragment of its pathway. Arrows are two-way because the pipeline did not curate directions.

1. Pyridoxamine-5'-phosphate:oxygen oxidoreductase (deaminating) (MNXR4532_i), EC 1.4.3.5
   H2O + pyridoxamine 5'-phosphate(1-) + dioxygen <=> NH4(+) + pyridoxal 5'-phosphate + hydrogen peroxide  (intracellular)
   Genes: pdxH [YPO2370]
   KEGG R00277

2. Pyridoxamine:oxygen oxidoreductase (deaminating) (MNXR14875_i), EC 1.4.3.5
   H2O + dioxygen + pyridoxaminium(1+) <=> NH4(+) + hydrogen peroxide + pyridoxal  (intracellular)
   Genes: pdxH [YPO2370]
   KEGG R01710

3. ATP:pyridoxal 5'-phosphotransferase (MNXR4538_i), EC 2.7.1.35
   H(+) + pyridoxal 5'-phosphate + ADP <=> ATP + pyridoxal  (intracellular)
   Genes: pdxY [YPO2368]
   KEGG R00174

4. Pyridoxine:oxygen oxidoreductase (deaminating) (MNXR4540_i), EC 1.1.3.12, 1.4.3.5
   dioxygen + pyridoxine <=> hydrogen peroxide + pyridoxal  (intracellular)
   Genes: pdxH [YPO2370]
   KEGG R01711

5. Pyridoxine:NADP+ 4-oxidoreductase (MNXR6914_i), EC 1.1.1.65
   H(+) + pyridoxal + NADPH <=> pyridoxine + NADP(+)  (intracellular)
   Genes: pdxH [YPO2370]
   KEGG R01708

6. ATP:pyridoxine 5'-phosphotransferase (MNXR4539_i), EC 2.7.1.-, 2.7.1.35
   H(+) + pyridoxine 5'-phosphate(2-) + ADP <=> ATP + pyridoxine  (intracellular)
   Genes: pdxY [YPO2368]
   KEGG R01909

7. pyridoxine-5'-phosphate phosphohydrolase (MNXR4141_i), EC 3.1.3.74
   H2O + pyridoxine 5'-phosphate(2-) <=> pyridoxine + phosphate  (intracellular)
   Genes: pdxY [YPO2368]
   KEGG R01911

8. pyridoxal-5'-phosphate phosphohydrolase (MNXR4543_i), EC 3.1.3.74
   pyridoxal + phosphate <=> pyridoxal 5'-phosphate + H2O  (intracellular)
   Genes: pdxY [YPO2368]
   KEGG R00173

9. Pyridoxine 5-phosphate:oxygen oxidoreductase (MNXR4138_i), EC 1.4.3.5
   dioxygen + pyridoxine 5'-phosphate(2-) <=> pyridoxal 5'-phosphate + hydrogen peroxide  (intracellular)
   Genes: pdxH [YPO2370]
   KEGG R00278

10. ATP:pyridoxal 5'-phosphotransferase (MNXR4534_i), EC 2.7.1.35
   H(+) + pyridoxamine 5'-phosphate(1-) + ADP <=> ATP + pyridoxaminium(1+)  (intracellular)
   Genes: pdxY [YPO2368]
   KEGG R02493

11. pyridoxamine-5'-phosphate phosphohydrolase (MNXR3064_i), EC 3.1.3.74
   H2O + pyridoxamine 5'-phosphate(1-) <=> pyridoxaminium(1+) + phosphate  (intracellular)
   Genes: pdxY [YPO2368]
   KEGG R02494

12. pyridoxine 5'-phosphate synthase (MNXR8716_i), EC 2.6.99.2
   H(+) + 2 H2O + pyridoxine 5'-phosphate(2-) + phosphate <=> 3-ammonio-2-oxopropyl phosphate(1-) + 1-deoxy-D-xylulose 5-phosphate(2-)  (intracellular)
   Genes: pdxJ [YPO2930]
   KEGG R05838

13. O-Phospho-4-hydroxy-L-threonine phospho-lyase (adding water) (MNXR239_i), EC 4.2.3.1
   H2O + 4-(phosphonooxy)-L-threonine <=> 4-hydroxy-L-threonine + phosphate  (intracellular)
   Genes: thrC [YPO0461]
   KEGG R05086

14. NAD-dependent threonine 4-phosphate dehydrogenase (MNXR56517_i), EC 1.1.1.262
   2 H(+) + NADH(2-) + (2S)-2-amino-3-oxo-4-(phosphonatooxy)butanoate <=> 4-(phosphonooxy)-L-threonine + NAD(+)  (intracellular)
   Genes: pdxA [YPO0493]
   KEGG R05681

15. 4-phospho-D-erythronate:NAD+ 2-oxidoreductase (MNXR4160_i), EC 1.1.1.290
   H(+) + NADH(2-) + (R)-3-hydroxy-2-oxo-4-(phosphonatoooxy)butanoate <=> 4-O-phosphonato-D-erythronate(3-) + NAD(+)  (intracellular)
   Genes: pdxB [YPO2763]
   KEGG R04210

16. D-erythrose 4-phosphate:NAD+ oxidoreductase (MNXR1822_i), EC 1.2.1.72
   H2O + D-erythrose 4-phosphate(2-) + NAD(+) <=> 2 H(+) + NADH(2-) + 4-O-phosphonato-D-erythronate(3-)  (intracellular)
   Genes: epd [YPO0922]
   KEGG R01825

17. O-Phospho-4-hydroxy-L-threonine:2-oxoglutarate aminotransferase (MNXR32039_i), EC 2.6.1.52
   2-oxoglutarate + 4-(phosphonooxy)-L-threonine <=> (R)-3-hydroxy-2-oxo-4-(phosphonatoooxy)butanoate + L-glutamate  (intracellular)
   Genes: serC [YPO1389]
   KEGG R05085